One subsystem of model_modified (SysBioChalmers/EnzymeConstrained_humanModels), a genome-scale metabolic model of Homo sapiens: 7 reactions and 7 genes.

1. HMR_3861, EC 2.6.1.1
   3-sulfinoalanine + AKG -> 3-sulfinylpyruvic acid + glutamate  (cytosol)
   Genes: GOT1

2. HMR_3866
   3-sulfinylpyruvic acid + H2O -> pyruvate + sulfite  (mitochondria)

3. Histamine N-Methyltransferase, EC 2.1.1.8
   SAM + THF -> 5-methyl-THF + SAH  (cytosol)
   Genes: HNMT

4. HMR_4084, EC 3.1.3.7
   H2O + PAP -> AMP + Pi  (cytosol)
   Genes: BPNT2 or BPNT1

5. HMR_4187, EC 3.1.3.7
   H2O + PAPS -> adenylyl sulfate + Pi  (cytosol)
   Genes: BPNT2 or BPNT1

6. S-Adenosyl-L-Methionine:Sarcosine N-Methyltransferase, EC 1.5.8.4
   dimethylglycine + SAH -> SAM + sarcosine  (cytosol)
   Genes: SARDH or DMGDH

7. HMR_4840, EC 1.1.1.50
   H2O + H2S2O3 -> H2S + sulfate  (cytosol)
   Genes: AKR1C4

Genes: GOT1, HNMT, BPNT2, BPNT1, SARDH, DMGDH, AKR1C4

Subsystem: Sulfur metabolism